One subsystem of SRR22360817_bin.11 (ParkinsonLab/Chicken_microbiome), a genome-scale metabolic model of an organism or community that the file does not name: 3 reactions and 1 gene.
The model file names no subsystems; reactions are grouped by the subsystem or pathway that their identifiers have in BiGG, VMH, KEGG or MetaCyc, so a group may be only a fragment of its pathway.

1. 3-aminopropanal:NAD+ oxidoreductase, EC 1.2.1.5
   2 H+ + NADH + beta-Alanine <=> H2O + NAD + 3-Aminopropanal  (cytosol)
   Genes: k141_10437_6814_5387

2. 4-aminobutanal:NAD+ 1-oxidoreductase, EC 1.2.1.19, 1.5.1.35
   H2O + NAD + 4-Aminobutanal => 2 H+ + NADH + GABA  (cytosol)
   Genes: k141_10437_6814_5387

3. 1-pyrroline dehydrogenase, EC 1.2.1.19, 1.5.1.35
   2 H2O + NAD + 1-Pyrroline => 2 H+ + NADH + GABA  (cytosol)
   Genes: k141_10437_6814_5387

Subsystem: putrescine degradation I